AGORA2 Escherichia coli O45 H2 str 03 EN 705: Citric acid cycle
Organism: Escherichia coli O45 H2 str 03 EN 705
25 reactions and 35 genes.

1. aconitase (half-reaction A, Citrate hydro-lyase) (ACONTa), EC 4.2.1.3
   Citrate <-> cis-Aconitate + H2O  (cytosol)
   Genes: KEU_RS0100590 or (KEU_RS0126010 and KEU_RS0126010)
   MetaNetX MNXR443

2. aconitase (half-reaction B, Isocitrate hydro-lyase) (ACONTb), EC 4.2.1.3
   cis-Aconitate + H2O <-> Isocitrate  (cytosol)
   Genes: KEU_RS0100590 or (KEU_RS0126010 and KEU_RS0126010)
   MetaNetX MNXR30609

3. isocitrate dehydrogenase NAD irreversible (ICDHxi)
   Isocitrate + NAD+ -> 2-Oxoglutarate + CO2 + NADH  (cytosol)

4. 2-oxoglutarate dehydrogenase (r0163c), EC 1.2.4.2
   2-Oxoglutarate + H+ + Thiamine diphosphate -> 3-Carboxy-1-hydroxypropyl-ThPP + CO2  (cytosol)
   Genes: 1078033.4.128_13.peg or 1078033.4.5100_11.peg or 1078033.4.5101_12.peg
   MetaNetX MNXR70375

5. 3-Carboxy-1-hydroxypropyl-ThPP:lipoamide (3CARLPDH), EC 1.2.4.2
   3-Carboxy-1-hydroxypropyl-ThPP + lipoamide <-> S-Succinyldihydrolipoamide + Thiamine diphosphate  (cytosol)
   Genes: 1078033.4.128_13.peg or 1078033.4.5100_11.peg or 1078033.4.5101_12.peg
   MetaNetX MNXR79613

6. Isocitrate Dehydrogenase (NADP) (ICDHy), EC 1.1.1.42
   Isocitrate + NADP+ -> 2-Oxoglutarate + CO2 + NADPH  (cytosol)
   Genes: 1078033.4.3716_7.peg

7. Isocitrate lyase (ICL), EC 4.1.3.1
   Isocitrate -> glyoxylate + Succinate  (cytosol)
   Genes: 1078033.4.4525_41.peg
   MetaNetX MNXR31733

8. succinate dehydrogenase (SUCD1i)
   FAD + Succinate -> FADH2 + Fumarate  (cytosol)

9. fumarate reductase (FRD2), EC 1.3.99.1
   Fumarate + Menaquinol 8 -> Menaquinone 8 + Succinate  (cytosol)
   Genes: 1078033.4.3784_26.peg or 1078033.4.3785_24.peg or 1078033.4.3787_22.peg
   MetaNetX MNXR26704

10. Malate dehydrogenase (menaquinone 8 as acceptor) (MDH3), EC 1.1.5.4
   L-malate + Menaquinone 8 -> Menaquinol 8 + Oxaloacetate  (cytosol)
   Genes: 1078033.4.3288_40.peg
   MetaNetX MNXR26688

11. Malate Dehydrogenase (MDH), EC 1.1.1.299, 1.1.1.37
   L-malate + NAD+ <-> H+ + NADH + Oxaloacetate  (cytosol)
   Genes: 1078033.4.1680_38.peg or 1078033.4.414_38.peg
   Rhea 21435; KEGG R00342; MetaNetX MNXR101439

12. Oxaloacetate synthase, reversible (OAASr), EC 2.3.3.1, 2.3.3.3, 4.1.3.7
   Citrate + CoA + H+ <-> Acetyl-CoA + H2O + Oxaloacetate  (cytosol)
   Genes: 1078033.4.5094.peg
   MetaNetX MNXR1298

13. phosphoenolpyruvate carboxykinase (PPCK), EC 4.1.1.49
   ATP + Oxaloacetate -> ADP + CO2 + Phosphoenolpyruvate  (cytosol)

14. succinate dehydrogenase (irreversible) (menaquinone8) (SUCDimq)
   Menaquinone 8 + Succinate -> Fumarate + Menaquinol 8  (cytosol)
   Genes: 1078033.4.3834_27.peg or 1078033.4.5096_29.peg or 1078033.4.5097_33.peg

15. fumarate reductase (FRD3), EC 1.3.99.1
   2-Demethylmenaquinol 8 + Fumarate -> 2-Demethylmenaquinone 8 + Succinate  (cytosol)
   Genes: 1078033.4.3784_26.peg or 1078033.4.3785_24.peg or 1078033.4.3787_22.peg
   MetaNetX MNXR69006

16. succinate dehydrogenase (irreversible) (SUCDi), EC 1.3.5.2
   Ubiquinone-8 + Succinate -> Fumarate + Ubiquinol-8  (cytosol)
   Genes: 1078033.4.3834_27.peg or 1078033.4.5096_29.peg or 1078033.4.5097_33.peg
   MetaNetX MNXR69008

17. fumarate reductase (FRD7), EC 1.3.99.1
   Fumarate + Ubiquinol-8 -> Ubiquinone-8 + Succinate  (cytosol)

18. succinyl-CoA synthetase (ADP-forming) (SUCOAS), EC 6.2.1.5
   ATP + CoA + Succinate <-> ADP + phosphate + Succinyl-CoA  (cytosol)
   Genes: 1078033.4.5102_21.peg or 1078033.4.5103_20.peg
   MetaNetX MNXR4958

19. succinyl-CoA:enzyme N6-(dihydrolipoyl)lysine S-succinyltransferase, irreversible (r0556ci)
   dihydrolipoamide + Succinyl-CoA -> S-Succinyldihydrolipoamide + CoA  (cytosol)
   Genes: 1078033.4.128_13.peg or 1078033.4.5100_11.peg or 1078033.4.5101_12.peg

20. Fumarase (FUM), EC 4.2.1.2
   Fumarate + H2O <-> L-malate  (cytosol)
   Genes: 1078033.4.2109_36.peg or 1078033.4.2110_34.peg or 1078033.4.2279_36.peg or 1078033.4.4398_34.peg
   Rhea 12463; KEGG R01082; MetaNetX MNXR99705

21. (S)-Malate:FAD oxidoreductase, irreversible (MALFADOi)
   FAD + L-malate -> FADH2 + Oxaloacetate  (cytosol)
   Genes: KEU_RS0116715

22. Malate dehydrogenase (ubiquinone 8 as acceptor) (MDH2), EC 1.1.5.4
   L-malate + Ubiquinone-8 -> Oxaloacetate + Ubiquinol-8  (cytosol)
   Genes: 1078033.4.3288_40.peg
   MetaNetX MNXR69427

23. malic enzyme (NAD) (ME1), EC 1.1.1.38
   L-malate + NAD+ -> CO2 + NADH + Pyruvate  (cytosol)
   Genes: KEU_RS0110135
   MetaNetX MNXR3470

24. Citrate Lyase (CITL), EC 4.1.3.6
   Citrate -> Acetate + Oxaloacetate  (cytosol)
   Genes: KEU_RS0118255 or KEU_RS0118250 or KEU_RS0118260
   Rhea 10763; KEGG R00362; MetaNetX MNXR96731

25. succinate dehyrdogenase (SUCD4), EC 1.3.99.1
   FADH2 + Ubiquinone-8 <-> FAD + Ubiquinol-8  (cytosol)
   Genes: ((KEU_RS0126710 or KEU_RS0119365) and (KEU_RS0119625 or KEU_RS0119370 or KEU_RS0126705)) or KEU_RS0126695 or KEU_RS0126700
   MetaNetX MNXR84240